Pathway: Sulfur cycle - Clostridioides difficile 630
KEGG pathway pdc01320
Organism: Clostridioides difficile 630 (Prokaryotes > Bacteria > Clostridia > Clostridioides)
Derived from the reference map by orthology, which does not show that the pathway is active here.
Class: Pathway map

## Reactions
* Hydrogen sulfide => L-Cysteine. O-Acetyl-L-serine + Hydrogen sulfide <=> L-Cysteine + Acetate (R00897, EC 2.5.1.47). Catalysed by cysteine synthase: cysK (CDIF630_01767), cysM (CDIF630_01849).

## Modules complete in this genome
* Cysteine biosynthesis, serine => cysteine (M00021)
